One subsystem of GCA_025147325.1 (dienerlab/2026_strain_course), a genome-scale metabolic model of an organism or community that the file does not name: 4 reactions and 3 genes.

1. oxaloacetate carboxy-lyase (pyruvate-forming), EC 1.1.1.40
   H+ + Oxaloacetate → CO2 + Pyruvate  (cytosol)
   Genes: CP102262_1_1468 or CP102262_1_2868 or CP102262_1_3255

2. D-4-Hydroxy-2-oxoglutarate glyoxylate-lyase, EC 4.1.1.112
   (2R)-2-hydroxy-4-oxopentanedioate ⇌ Pyruvate + Glyoxalate  (cytosol)
   Genes: CP102262_1_1468 or CP102262_1_2868

3. 2-Hydroxyethylenedicarboxylate carboxy-lyase (pyruvate-forming), EC 4.1.1.112
   H+ + enol-Oxaloacetate → CO2 + Pyruvate  (cytosol)
   Genes: CP102262_1_1468 or CP102262_1_2868

4. methyloxaloacetate carboxy-lyase (2-oxobutanoate-forming), EC 4.1.1.112
   H+ + Methyloxaloacetate → CO2 + 2-Oxobutyrate  (cytosol)
   Genes: CP102262_1_1468 or CP102262_1_2868

Subsystem: protocatechuate degradation I (meta-cleavage pathway)